# Citrate cycle (TCA cycle) - Klebsiella pneumoniae subsp. pneumoniae 1084 (serotype K1)
KEGG pathway kpp00020
Organism: Klebsiella pneumoniae subsp. pneumoniae 1084 (serotype K1) (Prokaryotes > Bacteria > Enterobacteria > Klebsiella)
The steps and any description are KEGG's general ones. This genome's genes are matched to them by orthology.
Class: Metabolism > Carbohydrate metabolism

The citrate cycle (TCA cycle, Krebs cycle) is an important aerobic pathway for the final steps of the oxidation of carbohydrates and fatty acids. The cycle starts with acetyl-CoA, the activated form of acetate, derived from glycolysis and pyruvate oxidation for carbohydrates and from beta oxidation of fatty acids. The two-carbon acetyl group in acetyl-CoA is transferred to the four-carbon compound of oxaloacetate to form the six-carbon compound of citrate. In a series of reactions two carbons in citrate are oxidized to CO2 and the reaction pathway supplies NADH for use in the oxidative phosphorylation and other metabolic processes. The pathway also supplies important precursor metabolites including 2-oxoglutarate. At the end of the cycle the remaining four-carbon part is transformed back to oxaloacetate. According to the genome sequence data, many organisms seem to lack genes for the full cycle, but contain genes for specific segments.

## Citrate cycle (TCA cycle, Krebs cycle) (module M00009, complete in this genome)
Step 1: Acetyl-CoA + Oxaloacetate <=> Citrate. Citrate + CoA <=> Acetyl-CoA + H2O + Oxaloacetate (R00351, EC 2.3.3.1). Catalysed by citrate synthase: A79E_3509, A79E_3770.
Step 2: Citrate <=> Isocitrate. Citrate <=> cis-Aconitate + H2O (R01325, EC 4.2.1.3). Catalysed by aconitate hydratase: A79E_2908; aconitate hydratase 2 / 2-methylisocitrate dehydratase: A79E_4174. Then: Isocitrate <=> cis-Aconitate + H2O (R01900, EC 4.2.1.3). Catalysed by aconitate hydratase: A79E_2908; aconitate hydratase 2 / 2-methylisocitrate dehydratase: A79E_4174. Alternatively: Citrate <=> Isocitrate (R01324, EC 4.2.1.3). Catalysed by aconitate hydratase: A79E_2908; aconitate hydratase 2 / 2-methylisocitrate dehydratase: A79E_4174.
Step 3: Isocitrate => 2-Oxoglutarate. Isocitrate + NADP+ <=> Oxalosuccinate + NADPH + H+ (R01899, EC 1.1.1.42). Catalysed by isocitrate dehydrogenase: A79E_3084. Then: Oxalosuccinate <=> 2-Oxoglutarate + CO2 (R00268, EC 1.1.1.42). Catalysed by isocitrate dehydrogenase: A79E_3084. Alternatively: Isocitrate + NADP+ <=> 2-Oxoglutarate + CO2 + NADPH + H+ (R00267, EC 1.1.1.42). Catalysed by isocitrate dehydrogenase: A79E_3084.
Step 4: 2-Oxoglutarate + Enzyme N6-(lipoyl)lysine => [Dihydrolipoyllysine-residue succinyltransferase] S-succinyldihydrolipoyllysine. 2-Oxoglutarate + Thiamin diphosphate <=> 3-Carboxy-1-hydroxypropyl-ThPP + CO2 (R00621, EC 1.2.4.2). Catalysed by 2-oxoglutarate dehydrogenase E1 component: A79E_3503. Then: 3-Carboxy-1-hydroxypropyl-ThPP + Enzyme N6-(lipoyl)lysine <=> [Dihydrolipoyllysine-residue succinyltransferase] S-succinyldihydrolipoyllysine + Thiamin diphosphate (R03316, EC 1.2.4.2). Catalysed by 2-oxoglutarate dehydrogenase E1 component: A79E_3503. Alternatively: 2-Oxoglutarate + Enzyme N6-(lipoyl)lysine <=> [Dihydrolipoyllysine-residue succinyltransferase] S-succinyldihydrolipoyllysine + CO2 (R01700, EC 1.2.4.2). Catalysed by 2-oxoglutarate dehydrogenase E1 component: A79E_3503.
Step 5: [Dihydrolipoyllysine-residue succinyltransferase] S-succinyldihydrolipoyllysine <=> Succinyl-CoA + Enzyme N6-(dihydrolipoyl)lysine. Succinyl-CoA + Enzyme N6-(dihydrolipoyl)lysine <=> CoA + [Dihydrolipoyllysine-residue succinyltransferase] S-succinyldihydrolipoyllysine (R02570, EC 2.3.1.61). Catalysed by 2-oxoglutarate dehydrogenase E2 component (dihydrolipoamide succinyltransferase): A79E_3502.
Step 6: Enzyme N6-(dihydrolipoyl)lysine <=> Enzyme N6-(lipoyl)lysine. Enzyme N6-(dihydrolipoyl)lysine + NAD+ <=> Enzyme N6-(lipoyl)lysine + NADH + H+ (R07618, EC 1.8.1.4). Catalysed by dihydrolipoyl dehydrogenase: A79E_4021, A79E_4178.
Step 7: Succinyl-CoA <=> Succinate. ATP + Succinate + CoA <=> ADP + Orthophosphate + Succinyl-CoA (R00405, EC 6.2.1.5). Catalysed by succinyl-CoA synthetase alpha subunit: A79E_3500; succinyl-CoA synthetase beta subunit: A79E_3501.
Step 8: Succinate <=> Fumarate. Quinone + Succinate <=> Hydroquinone + Fumarate (R02164, EC 1.3.5.1). Catalysed by succinate dehydrogenase flavoprotein subunit: A79E_3505; succinate dehydrogenase iron-sulfur subunit: A79E_3504; succinate dehydrogenase cytochrome b subunit: A79E_3508; succinate dehydrogenase membrane anchor subunit: A79E_3507; succinate dehydrogenase flavoprotein subunit: A79E_4639; succinate dehydrogenase iron-sulfur subunit: A79E_4640; succinate dehydrogenase subunit C: A79E_4641.
Step 9: Fumarate <=> (S)-Malate. (S)-Malate <=> Fumarate + H2O (R01082, EC 4.2.1.2). Catalysed by fumarate hydratase, class I: A79E_2688, A79E_2721; fumarate hydratase, class II: A79E_2720.
Step 10: (S)-Malate => Oxaloacetate. (S)-Malate + NAD+ <=> Oxaloacetate + NADH + H+ (R00342, EC 1.1.1.37). Catalysed by malate dehydrogenase: A79E_0469. Alternatively: (S)-Malate + Quinone <=> Oxaloacetate + Hydroquinone (R00361, EC 1.1.5.4). Catalysed by malate dehydrogenase (quinone): A79E_1474, A79E_2684.

## Modules complete in this genome
  Citrate cycle, first carbon oxidation, oxaloacetate => 2-oxoglutarate (M00010)
  Citrate cycle, second carbon oxidation, 2-oxoglutarate => oxaloacetate (M00011)
  Gluconeogenesis, oxaloacetate => fructose-6P (M00003)
  Citrate cycle (TCA cycle, Krebs cycle) (M00009)
  Pyruvate oxidation, pyruvate => acetyl-CoA (M00307)
